De Novo Triacylglycerol Biosynthesis TG(14:0/18:3(9Z,12Z,15Z)/16:1(9Z)) (SMP0151322)

Organism: Bos taurus
Category: Metabolite Pathway / Metabolic
Propagated by homology from SMP0016769

Description:
A triglyceride (TG, triacylglycerol, TAG, or triacylglyceride) is an ester derived from glycerol and three fatty acids. Triglycerides are the main constituents of body fat in humans and other animals, as well as vegetable fat. They are also present in the blood to enable the bidirectional transference of adipose fat and blood glucose from the liver, and are a major component of human skin oils. (Wikipedia) De novo biosynthesis of triglycerides is also known as the phosphatidic acid pathway, and it is mainly associated with the liver and adipose tissue. All membrane-localized enzymes are coloured dark green in the image. First, dihydroxyacetone phosphate (or glycerone phosphate) from glycolysis is used by the cytosolic enzyme glycerol-3-phosphate dehydrogenase [NAD(+)] to synthesize sn-glycerol 3-phosphate. Second, the mitochondrial outer membrane enzyme glycerol-3-phosphate acyltransferase esterifies an acyl-group to the sn-1 position of sn-glycerol 3-phosphate to form 1-acyl-sn-glycerol 3-phosphate (lysophosphatidic acid or LPA). The next three steps are localized to the endoplasmic reticulum membrane. The enzyme 1-acyl-sn-glycerol-3-phosphate acyltransferase converts LPA into phosphatidic acid (1,2-diacyl-sn-glycerol 3-phosphate) by esterifying an acyl-group to the sn-2 position of the glycerol backbone. Next, magnesium-dependent phosphatidate phosphatase catalyzes the conversion of phosphatidic acid into diacylglycerol. Last, the enzyme diacylglycerol O-acyltransferase synthesizes triacylglycerol from diacylglycerol and a fatty acyl-CoA.

Proteins:
Glycerol-3-phosphate dehydrogenase [NAD(+)], cytoplasmic (GPD1, Q5EA88)

Metabolites:
Coenzyme A; DG(14:0/18:3(9Z,12Z,15Z)/0:0); Dihydroxyacetone phosphate; Glycerol 3-phosphate; Hydrogen Ion; LysoPA(14:0/0:0); NAD; NADH; PA(14:0/18:3(9Z,12Z,15Z)); Palmitoleyl-CoA; Phosphate; Tetradecanoyl-CoA ; TG(14:0/18:3(9Z,12Z,15Z)/16:1(9Z)); Water; α-Linolenoyl-CoA

Reactions among these elements:
1. Dihydroxyacetone phosphate + NADH => Glycerol 3-phosphate + NAD; enzyme: Glycerol-3-phosphate dehydrogenase [NAD(+)], cytoplasmic (GPD1)
2. Tetradecanoyl-CoA  + Glycerol 3-phosphate => Coenzyme A + LysoPA(14:0/0:0); enzyme: Glycerol-3-phosphate acyltransferase (GNPAT), glycerol-3-phosphate acyltransferase
3. LysoPA(14:0/0:0) + α-Linolenoyl-CoA => Coenzyme A + PA(14:0/18:3(9Z,12Z,15Z)); enzyme: 1-Acyl-sn-glycerol-3-phosphate acyltransferase (AGPAT1)
4. PA(14:0/18:3(9Z,12Z,15Z)) + Water => DG(14:0/18:3(9Z,12Z,15Z)/0:0) + Phosphate; enzyme: Phosphatidate phosphatase
5. DG(14:0/18:3(9Z,12Z,15Z)/0:0) + Palmitoleyl-CoA => TG(14:0/18:3(9Z,12Z,15Z)/16:1(9Z)) + Coenzyme A; enzyme: Diacylglycerol O-acyltransferase

References:
PMID 16305752, PMID 16276094, PMID 11860120, PMID 19393038, PMID 11827942, PMID 12077321